2702.487 (emmamglass/bacterialvaginosis_interactions): Reactions with no subsystem
Organism: Gardnerella vaginalis
88 reactions and 39 genes.
The model names genes by KEGG entries, such as chu:CHU_2535. These are probably homologs, not this organism's own genes.

- tRNA with a 3' cytidine + CTP <=> tRNA with a 3' CC + PPi + H+ in the cytosol. CTP:tRNA cytidylyltransferase (EC 2.7.7.72), encoded by chu:CHU_2535.
- tRNA with a 3' CC + ATP <=> tRNA with a 3' CCA end + PPi + H+ in the cytosol. ATP:tRNA adenylyltransferase (EC 2.7.7.72), encoded by chu:CHU_2535.
- N-Acetyl-beta-D-glucosamine + ATP <=> 2-acetamido-2-deoxy-1-O-phosphonato-alpha-D-glucopyranose + ADP + H+ in the cytosol. ATP:N-acetyl-D-glucosamine 1-phosphotransferase (EC 2.7.1.162), encoded by mro:MROS_1678.
- Adenylylselenate + ATP <=> 3'-Phosphoadenylylselenate + ADP + H+ in the cytosol. ATP:adenylylsulfate 3'-phosphotransferase (EC 2.7.1.25), encoded by abq:ABAZ39_06030 or pcay:FRD00_13355 or azt:TSH58p_03810 or rpe:RPE_1761 or pmob:HG718_01310.
- N-Acetylmuramoyl-Ala + H2O <=> N-Acetyl-D-muramoate + L-Alanine in the cytosol. N-Acetylmuramoyl-Ala amidohydrolase (EC 3.5.1.28), encoded by cth:Cthe_0605 or lagl:BEN83_03485 or aur:HMPREF9243_1865.
- 0.05 L-Histidine + 0.5 L-Alanine + 0.25 L-Arginine + 0.5 L-Asparagine + 0.5 L-Aspartate + 0.05 L-Cysteine + 0.25 L-Glutamine + 0.5 L-Glutamate + 0.5 Glycine + 0.5 L-Isoleucine + 0.5 L-Leucine + 0.5 L-Lysine + 0.25 L-Methionine + 0.5 L-Phenylalanine + 0.25 L-Proline + 0.5 L-Serine + 0.5 L-Threonine + 0.05 L-Tryptophan + 0.25 L-Tyrosine + 0.5 L-Valine + H2O + 20 ATP => Protein biosynthesis + 20 ADP + 20 Phosphate in the cytosol. Protein biosynthesis, no gene assigned.
- 0.4 Protein biosynthesis + 0.15 RNA transcription + 0.05 DNA replication + 0.05 Lipid + 0.2 Cell Wall polymer + 0.2 Cofactor Pool + 20 H2O + 20 ATP => Biomass + 20 ADP + 20 Phosphate in the cytosol. Biomass Reaction, no gene assigned.
- L-ala-L-his + H2O <=> L-Alanine + L-Histidine in the cytosol. aminopeptidase (ala-his), no gene assigned.
- L-met-L-ala + H2O <=> L-Alanine + L-Methionine in the cytosol. aminopeptidase (met-ala), no gene assigned.
- L-ala-L-leu + H2O <=> L-Alanine + L-Leucine in the cytosol. aminopeptidase (ala-leu), no gene assigned.
- L-ala-L-gln + H2O <=> L-Alanine + L-Glutamine in the cytosol. aminopeptidase (ala-gln), no gene assigned.
- Selenomethionine + H2O + ATP <=> Se-Adenosylselenomethionine + Phosphate + PPi + H+ in the cytosol. Atp:L-Selenomethione S-Adenosyltransferase (EC 2.5.1.6), encoded by gva:HMPREF0424_0913 or geq:CG018_04705.
- 2 GTP <=> cdiGMP + 2 PPi + 2 H+ in the cytosol. Pled (EC 2.7.7.65), encoded by pcay:FRD00_28285 or mbu:Mbur_1899 or bmx:BMS_2753 or cpaf:C6V80_04745 or gba:J421_2715.
- Starch <=> Dextrin in the cytosol. Alpha-Amylase, Amy3, Putative / 1,4-Alpha-D-Glucan Glucanohydrolase, Putative (EC 3.2.1.1), encoded by gva:HMPREF0424_0609 or gva:HMPREF0424_1294.
- ATP + H2CO3 + Holo-[carboxylase] <=> Carboxybiotin-carboxyl-carrier protein + ADP + Phosphate + H+ in the cytosol. biotin carboxylase (EC 6.3.4.14), encoded by gva:HMPREF0424_1199.
- H2S2O3 + O-Acetyl-L-serine + trdrd <=> Acetate + Sulfite + H+ + L-Cysteine + trdox in the cytosol. O3-Acetyl-L-serine acetate-lyase (adding hydrogen sulfide) (EC 2.5.1.47, 2.5.1.49), encoded by gva:HMPREF0424_0549 or gva:HMPREF0424_0640 or pfla:Pflav_073950.
- Citrate <=> Acetate + Oxaloacetate in the cytosol. Citrate Oxaloacetate-Lyase (Forming Acetate From The Pro-S Carboxymethyl Group Of Citrate) (EC 4.1.3.6), no gene assigned.
- 3 H2O + NADP + H2S <=> NADPH + 5 H+ + Sulfite in the cytosol. Hydrogen Sulfide Nadp Oxidoreductase, no gene assigned.
- UDP-L-arabinofuranose <=> UDP-L-arabinose in the cytosol. Os03g0599800 protein (EC 5.4.99.30), encoded by gva:HMPREF0424_1179 or lacy:A4V08_23345.
- Monocarboxylic acid amide + H2O <=> Carboxylic acid + NH3 in the cytosol. Monocarboxylic acid amide amidohydrolase (EC 3.5.1.4), encoded by lagg:B0E33_10030 or vei:Veis_0353.
- NADP + 6-O-phosphonato-alpha-D-glucopyranose <=> NADPH + H+ + 6-phospho-D-glucono-1-5-lactone in the cytosol. Glucose 6-Phosphate Dehydrogenase (G6P-A) (EC 1.1.1.49), encoded by gva:HMPREF0424_0185.
- Base Q + tRNA guanine <=> tRNA queuine + Guanine in the cytosol. tRNA-guanine:queuine tRNA-ribosyltransferase (EC 2.4.2.29), encoded by gva:HMPREF0424_1343.
- Cyanoglycoside + H2O <=> Cyanohydrin + D-Glucose in the cytosol. Cyanoglycoside glucohydrolase (EC 3.2.1.21), encoded by noa:BKM31_32915 or now:GBF35_11770.
- D-Glucose + Galactose => LACT + H2O in the cytosol. B-Galactosidase (EC 3.2.1.108, 3.2.1.23), encoded by bbf:BBB_0459.
- ATP + D-Fructose <=> ADP + H+ + D-fructose-6-phosphate in the cytosol. Fructokinase (EC 2.7.1.1, 2.7.1.4), encoded by gva:HMPREF0424_0462.
- 14 Farnesylfarnesylgeraniol + 37 1-4-Dihydroxy-2-naphthoate <=> 47 2dmmq7 + 27 CO2 + 14 PPi + 135 H+ in the cytosol. R05617_c, encoded by gva:HMPREF0424_0615.
- dTDPglucose <=> dTDP-galactose in the cytosol. dTDPglucose 4-epimerase (EC 5.1.3.2), encoded by gva:HMPREF0424_1119.
- 2-Hydroxyethyl-ThPP + Pyruvate <=> (2S)-2-hydroxy-2-methyl-3-oxobutanoate + TPP in the cytosol. (S)-2-Acetolactate pyruvate-lyase (carboxylating) (EC 2.2.1.6), encoded by gva:HMPREF0424_1043.
- 2-Oxobutyrate + 2-Hydroxyethyl-ThPP <=> 2-Aceto-2-hydroxybutanoate + TPP in the cytosol. (S)-2-Aceto-2-hydroxybutanoate pyruvate-lyase (carboxylating) (EC 2.2.1.6), encoded by gva:HMPREF0424_1043.
- Pyruvate + 2-Hydroxyethyl-ThPP <=> TPP + ALCTT in the cytosol. 2-Acetolactate pyruvate-lyase (carboxylating) (EC 2.2.1.6), encoded by gva:HMPREF0424_1043.
- 2,5-Diaminopentanoate + Carbamoylphosphate => Phosphate + H+ + Citrulline in the cytosol. ornithine carbamoyltransferase (EC 2.1.3.3), no gene assigned.
- O2 + L-Aspartate + Glycerone-phosphate => Quinolinate + 2 H2O + Phosphate + H2O2 + H+ in the cytosol. QUINOLINATE-SYNTHE-MULTI-RXN, no gene assigned.
- H+ + 5 PRPP + 3 Quinolinate => 6 PPi + 13 CO + 3 Nicotinate ribonucleotide in the cytosol. Nicotinate Nucleotide Pyrophosphate Phosphoribosyltransferase Carboxylating, no gene assigned.
- Myristoyl-CoA + NADPH + O2 + 2 H+ <=> Tetradecenoyl-CoA + 2 H2O + NADP in the cytosol. Myristicoyl-CoA desaturase (n-C14:0CoA -> n-C14:1CoA), no gene assigned.
- 6 H2O + 6 NAD + 5 O2 + 6 CoA + Tetradecenoyl-CoA <=> 6 NADH + 7 Acetyl-CoA + 5 H2O2 + 7 H+ in the cytosol. Fatty acid oxidation (double bond on odd num. carbon), peroxisomal, no gene assigned.
- 0.005 Mn2+ + 0.005 Na+ + 0.005 Ca2+ + 0.005 Fe2+ + 0.005 K+ + 0.005 BIOT + 0.005 PAN + 0.005 Pyridoxol + 0.005 Folate + 0.005 Nicotinamide + 0.005 ABEE + 0.005 Riboflavin + 0.005 Thiamin + 0.005 Co2+ + 0.005 Mg + 0.005 Cl- + 0.005 Acetyl-CoA + 0.0005 CoA + 0.0005 FAD + 0.005 NAD + 0.005 NADH + 0.005 NADP + 0.005 NADPH + 0.005 ATP + 0.005 ADP + 0.5 Phosphate + 0.005 PPi + 0.005 GTP + 0.005 GDP => Cofactor Pool in the cytosol. Cofactor Pool, no gene assigned.
- Acetyl-CoA + Glycine + H2 => CoA + L-Threonine in the cytosol. Threonine dehydrogenase, no gene assigned.
- Lignoceroyl-CoA + 3 H2O + 3 NAD + 3 O2 + 3 CoA <=> 3 NADH + 3 Acetyl-CoA + 3 H2O2 + 3 H+ + strcoa in the cytosol. fatty acid oxidation (tetradecansoyl-CoA), peroxisomal, no gene assigned.
- H+ + strcoa + 1-octadecanoyl-sn-glycerol 3-phosphate <=> 1,2-dioctadecanoyl-sn-glycerol 3-phosphate + CoA in the cytosol. stearoyl-1-acylglycerol-3-phosphate O-acyltransferase (EC 2.3.1.51), no gene assigned.
- cardiolipin tetraoctadecanoyl + H2O <=> 1,2-dioctadecanoyl-sn-glycerol 3-phosphate + Phosphatidylglycerol dioctadecanoyl in the cytosol. cardiolipin hydrolase (periplasm, n-C18:0), no gene assigned.
- 2 Phosphatidylglycerol dioctadecanoyl <=> cardiolipin tetraoctadecanoyl + Glycerol in the cytosol. cardiolipin synthase (periplasmic, n-C18:0), no gene assigned.
- 0.005 Phosphatidylglycerophosphate dihexadecanoyl + 0.005 Diglucosyl-1,2 dimyristoylglycerol + 0.005 Monoglucosyl-1,2 dimyristoylglycerol + 0.005 Phosphatidylglycerophosphate ditetradecanoyl + 0.005 Phosphatidylglycerol dioctadecanoyl + 0.005 Diglucosyl-1,2 dipalmitoylglycerol + 0.005 Monoglucosyl-1,2 dipalmitoylglycerol => Lipid in the cytosol. Lipid composition, no gene assigned.
- H2O [extracellular] + 2 K+ [extracellular] + 3 Na+ [extracellular] + ATP [cytosol] <=> ADP [cytosol] + Phosphate [cytosol] + H+ [cytosol] + 2 K+ [cytosol] + 3 Na+ [cytosol]. Sodium Pump (EC 3.6.3.9, 7.2.2.l), no gene assigned.
- 1,2-Diacyl-sn-glycerol ditetradecanoyl + ATP <=> 1,2-ditetradecanoyl-sn-glycerol 3-phosphate + ADP in the cytosol. diacylglycerol kinase (n-C14:0) (EC 2.7.1.107), no gene assigned.
- CDP-1,2-ditetradecanoylglycerol + H2O <=> CMP + H+ + 1,2-ditetradecanoyl-sn-glycerol 3-phosphate in the cytosol. CDP-Diacylglycerol pyrophostatase (n-C14:0) (EC 3.6.1.26), no gene assigned.
- H+ + Myristoyl-CoA + 1-tetradecanoyl-sn-glycerol 3-phosphate <=> CoA + 1,2-ditetradecanoyl-sn-glycerol 3-phosphate in the cytosol. myristoyl-1-acylglycerol-3-phosphate O-acyltransferase (EC 2.3.1.51), no gene assigned.
- Celloheptaose + Phosphate <=> Glucose-1-phosphate + Maltohexaose in the cytosol. rxn41610_c, no gene assigned.
- Maltohexaose + Phosphate <=> Maltopentaose + Glucose-1-phosphate in the cytosol. Maltodextrin phosphorylase (maltohexaose), no gene assigned.
- Phosphate + Maltopentaose <=> Maltotetraose + Glucose-1-phosphate in the cytosol. Maltodextrin phosphorylase (maltopentaose), no gene assigned.
- 7 Isopentenyldiphosphate + Farnesyldiphosphate <=> 7 PPi + 7 H+ + (E,E,E,E,E,E,E,Z,Z) Decaprenyl diphosphate in the cytosol. Decaprenyl diphosphate synthase, no gene assigned.
- (E,E,E,E,E,E,E,Z,Z) Decaprenyl diphosphate + Isopentenyldiphosphate <=> PPi + H+ + Bactoprenyl diphosphate in the cytosol. undecaprenyl-diphosphate synthase, no gene assigned.
- CDP-1,2-ditetradecanoylglycerol + Glycerol-3-phosphate <=> Phosphatidylglycerophosphate ditetradecanoyl + CMP in the cytosol. Phosphatidylglycerol synthase (n-C14:0) (EC 2.7.8.5), no gene assigned.
- 3 H2O + 3 NADPH + Selenide <=> 3 NADP + 10 H+ + Selenite in the cytosol. Hydrogen selenide:NADP+ oxidoreductase (EC 1.8.1.2), no gene assigned.
- 3 H2O + Selenide + 6 Oxidizedferredoxin <=> 7 H+ + Selenite + 6 Reducedferredoxin in the cytosol. Hydrogen-sulfide:ferredoxin oxidoreductase (EC 1.8.7.1), no gene assigned.
- 1,2-Diacyl-sn-glycerol dihexadecanoyl + UDP-glucose <=> UDP + Monoglucosyl-1,2 dipalmitoylglycerol in the cytosol. palmitoyl-UDP-glucosyltransferase (monoglucosyl), no gene assigned.
- Monoglucosyl-1,2 dipalmitoylglycerol + UDP-glucose <=> Diglucosyl-1,2 dipalmitoylglycerol + UDP in the cytosol. palmitoyl-UDP-glucosyltransferase (diglucosyl), no gene assigned.
- 0.5 CTP + 0.5 UTP + 2 ATP + 0.5 GTP + H2O => RNA transcription + 2 ADP + 2 Phosphate + PPi in the cytosol. RNA transcription, no gene assigned.
- L-Prolinylglycine + H2O => Glycine + 2 H+ + L-Proline in the cytosol. aminopeptidase (pro-gly) (EC 3.4.11.2), no gene assigned.
- Fructoselysine 6-phosphate + H2O <=> L-Lysine + D-glucose-6-phosphate in the cytosol. rxn11511 (EC 3.5.-.-), no gene assigned.
- ProtoporphyrinogenIX <=> 6 H+ + Protoporphyrin in the cytosol. protoporphyrinogen oxidase anaerobic, no gene assigned.
- 3 O2 + 6 H+ + ProtoporphyrinogenIX <=> 6 H2O + Protoporphyrin in the cytosol. Protoporphyrinogen oxidase (EC 1.3.3.4), no gene assigned.
- NH3 + ribose-5-phosphate + Glyceraldehyde3-phosphate => Pyridoxal phosphate + 4 H2O + Phosphate + H+ in the cytosol. Pyridoxal 5'-Phosphate Synthase (Glutamine Hydrolyzing) (EC 4.3.3.6), no gene assigned.
- UTP + Sedoheptulose7-phosphate <=> UDP + H+ + Sedoheptulose 1,7-bisphosphate in the cytosol. UTP:Sedoheptulose 7-phosphate 1-phosphotransferase (EC 2.7.1.11), no gene assigned.
- 2-Oxoglutarate + 2,5-Diaminopentanoate <=> L-Glutamate + L-Glutamate5-semialdehyde in the cytosol. Ornithine Aminotransferase, no gene assigned.
- Undecaprenyl-diphospho-N-acetylmuramoyl-(N-acetylglucosamine)-L-alanyl-gamma-D-glutamyl-L-lysyl-D-alanyl-D-alanine + Undecaprenyl-diphospho-N-acetylmuramoyl--N-acetylglucosamine-L-ala-D-glu-meso-2-6-diaminopimeloyl-D-ala-D-ala + 4 ATP + H2O => generic peptidoglycan (mass) + Bactoprenyl diphosphate + 0.5 D-Alanine + 4 ADP + 4 Phosphate in the cytosol. Peptidoglycan synthesis, no gene assigned.
- UDP-N-acetylmuramoyl-L-alanyl-D-gamma-glutamyl-meso-2,6-diaminopimelate-D-alanine + H2O <=> D-Alanine + UDP-N-acetylmuramoyl-L-alanyl-D-gamma-glutamyl-meso-2-6-diaminopimelate in the cytosol. UDP-N-acetylmuramoyl-L-alanyl-D-gamma-glutamyl-meso-2,6-diaminopimelate-D-alanine L,D-carboxypeptidase, no gene assigned.
- 0.05 Teichoic acid + 1.5 generic peptidoglycan (mass) => Cell Wall polymer in the cytosol. Gram positive cell wall biosynthesis, no gene assigned.
- ATP + UDP-MurNAc + L-alanine-D-glutamate-meso-2,6-diaminoheptanedioate-D-alanine <=> ADP + Phosphate + H+ + UDP-N-acetylmuramoyl-L-alanyl-D-gamma-glutamyl-meso-2,6-diaminopimelate-D-alanine in the cytosol. UDP-N-acetylmuramate:L-alanyl-gamma-D-glutamyl-meso-diaminopimelate-D-alanine ligase, no gene assigned.
- Isopentenyldiphosphate + Farnesylfarnesylgeraniol => Solanesyl diphosphate + PPi + H+ in the cytosol. (E)-Octaprenyl-Diphosphate:Isopentenyl-Diphosphate Octaprenyltranstransferase (EC 2.5.1.-, 2.5.1.84, 2.5.1.85), no gene assigned.
- Isopentenyldiphosphate + Solanesyl diphosphate => PPi + H+ + (2E,6E,10E,14E,18E,22E,26E,30E,34E)-3,7,11,15,19,23,27,31,35,39-decamethyltetraconta-2,6,10,14,18,22,26,30,34,38-decaen-1-yl diphosphate in the cytosol. OPPSYN-RXN (EC 2.5.1.-), no gene assigned.
- (2E,6E,10E,14E,18E,22E,26E,30E,34E)-3,7,11,15,19,23,27,31,35,39-decamethyltetraconta-2,6,10,14,18,22,26,30,34,38-decaen-1-yl diphosphate + Isopentenyldiphosphate => PPi + H+ + Bactoprenyl diphosphate in the cytosol. undecaprenyl-diphosphate synthase, no gene assigned.
- ATP + 1,2-Diacyl-sn-glycerol dihexadecanoyl <=> ADP + 1,2-dihexadecanoyl-sn-glycerol 3-phosphate in the cytosol. diacylglycerol kinase (n-C16:0) (EC 2.7.1.107), no gene assigned.
- 1-hexadecanoyl-sn-glycerol 3-phosphate + Palmitoyl-CoA <=> 1,2-dihexadecanoyl-sn-glycerol 3-phosphate + CoA in the cytosol. palmitoyl-1-acylglycerol-3-phosphate O-acyltransferase (EC 2.3.1.51), no gene assigned.
- CDP-1,2-dihexadecanoylglycerol + H2O <=> CMP + H+ + 1,2-dihexadecanoyl-sn-glycerol 3-phosphate in the cytosol. CDP-Diacylglycerol pyrophostatase (n-C16:0) (EC 3.6.1.26), no gene assigned.
- dATP + 0.5 dCTP + TTP + 0.5 dGTP + 4 ATP + H2O => DNA replication + 4 ADP + 4 Phosphate + PPi in the cytosol. DNA replication, no gene assigned.
- 40 H2O + 40 ATP + N2 + 12 Reduced-ferredoxins <=> 40 ADP + 40 Phosphate + 2 NH3 + 26 H+ + 3 H2 + 12 Oxidized-ferredoxins in the cytosol. rxn41598_c (EC 1.18.6.2), no gene assigned.
- H2O + CoA => Adenosine 3-5-bisphosphate + 2 H+ + Phosphopantetheine in the cytosol. acyl carrier protein synthase, mitochondrial, no gene assigned.
- Adenosine 3-5-bisphosphate + H2O => Phosphate + AMP in the cytosol. 3'(2'),5'-BISPHOSPHATE-NUCLEOTIDASE-RXN (EC 3.1.3.7), encoded by kst:KSMBR1_2007 or dal:Dalk_2742 or gva:HMPREF0424_0442.
- Glycerol-3-phosphate + Myristoyl-CoA <=> 1-tetradecanoyl-sn-glycerol 3-phosphate + CoA in the cytosol. myristoyl-glycerol-3-phosphate O-acyltransferase (EC 2.3.1.15), no gene assigned.
- CDP-1,2-dihexadecanoylglycerol + Glycerol-3-phosphate <=> CMP + Phosphatidylglycerophosphate dihexadecanoyl in the cytosol. Phosphatidylglycerol synthase (n-C16:0) (EC 2.7.8.5), no gene assigned.
- ADP + GTP + H+ <=> H2O + Phosphate + AppppA in the cytosol. 5',5'''-P-1,P-4-tetraphosphate phosphorylase, no gene assigned.
- Dethiobiotin + H2O + ATP + 2 NAD + H2S => 2 NADH + PPi + AMP + 3 H+ + BIOT in the cytosol. Biotin synthase, no gene assigned.
- H2O + 1.5 O2 + Phosphate + Pyruvate + H+ <=> CO2 + 2 H2O2 + Acetylphosphate in the cytosol. Pyruvate Oxidase (2), no gene assigned.
- H+ + Glycerol-3-phosphate + Palmitoyl-CoA <=> CoA + 1-hexadecanoyl-sn-glycerol 3-phosphate in the cytosol. Glycerol-3-Phosphate: Acyl-Coa Acyltransferase (16:0) (EC 2.3.1.15), no gene assigned.
- ATP + CoA + tetracosanoate => Lignoceroyl-CoA + PPi + AMP + H+ in the cytosol. fatty-acid--CoA ligase (n-C24:0), peroxisomal, no gene assigned.
- UDP-glucose + 1,2-Diacyl-sn-glycerol ditetradecanoyl <=> UDP + Monoglucosyl-1,2 dimyristoylglycerol in the cytosol. myristoyl-UDP-glucosyltransferase (monoglucosyl), no gene assigned.
- UDP-glucose + Monoglucosyl-1,2 dimyristoylglycerol <=> UDP + Diglucosyl-1,2 dimyristoylglycerol in the cytosol. myristoyl-UDP-glucosyltransferase (diglucosyl), no gene assigned.
- N-Acetyl-beta-D-mannosaminyl-1,4-N-acetyl-D- glucosaminyldiphosphoundecaprenol + CDPglycerol => CMP + Teichoic acid in the cytosol. Teichoic acid biosynthesis, no gene assigned.